# Cardiolipin Biosynthesis CL(20:2(11Z,14Z)/16:0/22:5(4Z,7Z,10Z,13Z,16Z)/20:4(5Z,8Z,11Z,14Z)) (SMP0661306)

Organism: Rattus norvegicus
Category: Metabolite Pathway / Metabolic

## Description
Cardiolipin (CL) is an important component of the inner mitochondrial membrane where it constitutes about 20% of the total lipid composition. It is essential for the optimal function of numerous enzymes that are involved in mitochondrial energy metabolism (Wikipedia). Cardiolipin biosynthesis occurs mainly in the mitochondria, but there also exists an alternative synthesis route for CDP-diacylglycerol that takes place in the endoplasmic reticulum. This second route may supplement this pathway. All membrane-localized enzymes are coloured dark green in the image. First, dihydroxyacetone phosphate (or glycerone phosphate) from glycolysis is used by the cytosolic enzyme glycerol-3-phosphate dehydrogenase [NAD(+)] to synthesize sn-glycerol 3-phosphate. Second, the mitochondrial outer membrane enzyme glycerol-3-phosphate acyltransferase esterifies an acyl-group to the sn-1 position of sn-glycerol 3-phosphate to form 1-acyl-sn-glycerol 3-phosphate (lysophosphatidic acid or LPA). Third, the enzyme 1-acyl-sn-glycerol-3-phosphate acyltransferase converts LPA into phosphatidic acid (PA or 1,2-diacyl-sn-glycerol 3-phosphate) by esterifying an acyl-group to the sn-2 position of the glycerol backbone. PA is then transferred to the inner mitochondrial membrane to continue cardiolipin synthesis. Fourth, magnesium-dependent phosphatidate cytidylyltransferase catalyzes the conversion of PA into CDP-diacylglycerol. Fifth, CDP-diacylglycerol--glycerol-3-phosphate 3-phosphatidyltransferase synthesizes phosphatidylglycerophosphate (PGP). Sixth, phosphatidylglycerophosphatase and protein-tyrosine phosphatase dephosphorylates PGP to form phosphatidylglycerol (PG). Last, cardiolipin synthase catalyzes the synthesis of cardiolipin by transferring a phosphatidyl group from a second CDP-diacylglycerol to PG. It requires a divalent metal cation cofactor.

## References
PMID 15057822, PMID 22673903, PMID 15489334, PMID 15632090